Benzoate degradation in Spiroplasma chrysopicola DF-1
Subsystem of KBase model GCF_000400935.1, a genome-scale metabolic model of Spiroplasma chrysopicola DF-1. It holds 3 reactions.
The model file names no subsystems; reactions are grouped by the subsystem or pathway that their identifiers have in BiGG, VMH, KEGG or MetaCyc, so a group may be only a fragment of its pathway.

1. 4-hydroxybenzoate,NADPH:oxygen oxidoreductase (3-hydroxylating), EC 1.14.13.2, 1.14.13.33
   H2O + NADP + Protocatechuate => NADPH + O2 + H+ + 4-Hydroxybenzoate  (cytosol)

2. 2-hydroxymuconate-semialdehyde formylhydrolase, EC 3.7.1.9
   Formate + H+ + Oxopent-4-enoate => H2O + 2-Hydroxymuconic semialdehyde  (cytosol)

3. Catechol:oxygen 2,3-oxidoreductase(decyclizing), EC 1.13.11.2
   H+ + 2-Hydroxymuconic semialdehyde => O2 + Catechol  (cytosol)